Path2Models BMID000000142814: Ubiquinone and other terpenoid-quinone biosynthesis
Organism: Escherichia coli APEC O78
28 reactions and 19 genes.
The model assigns no subsystems; reactions are grouped by the KEGG pathway of their KEGG reaction, so a group may be only a fragment of its pathway. Arrows are two-way because the pipeline did not curate directions.

- H2O + 1,4-dihydroxy-2-naphthoyl-CoA(4-) <=> H(+) + 4-(2'-carboxyphenyl)-4-oxobutyryl-CoA in the intracellular. 4-(2-carboxyphenyl)-4-oxobutanoyl-CoA dehydratase (cyclizing) (EC 4.1.3.36), encoded by APECO78_15135.
- diphosphate(3-) + AMP + 4-(2'-carboxyphenyl)-4-oxobutyryl-CoA <=> CoA + 2-succinatobenzoate + ATP in the intracellular. O-Succinylbenzoate:CoA ligase (AMP-forming) (EC 6.2.1.26), encoded by APECO78_15125.
- 2-succinatobenzoate + H2O <=> (1R,6R)-2-(3-carboxylatopropanoyl)-6-hydroxycyclohexa-2,4-diene-1-carboxylate in the intracellular. (1R,6R)-6-hydroxy-2-succinylcyclohexa-2,4-diene-1-carboxylate hydrolyase (2-succinylbenzoate-forming) (EC 4.2.1.113), encoded by APECO78_15130.
- (1R,6R)-2-(3-carboxylatopropanoyl)-6-hydroxycyclohexa-2,4-diene-1-carboxylate + pyruvate <=> 2-succinyl-5-enolpyruvyl-6-hydroxy-3-cyclohexene-1-carboxylate in the intracellular. 2-succinyl-6-hydroxy-2,4-cyclohexadiene-1-carboxylate synthase (EC 4.2.99.20), encoded by APECO78_15140.
- H(+) + 2-oxoglutarate + isochorismate(2-) <=> CO(2) + 2-succinyl-5-enolpyruvyl-6-hydroxy-3-cyclohexene-1-carboxylate in the intracellular. 2-succinyl-5-enolpyruvyl-6-hydroxy-3-cyclohexene-1-carboxylate synthase (EC 2.2.1.9), encoded by APECO78_15145.
- H(+) + 4-Hydroxy-3-polyprenylbenzoate <=> CO(2) + 2-Polyprenylphenol in the intracellular. 4-hydroxy-3-polyprenylbenzoate carboxy-lyase (EC 4.1.1.-), encoded by APECO78_15375 or APECO78_23035.
- H2O + NADP(+) + 2-Polyprenyl-6-hydroxyphenol <=> H(+) + dioxygen + 2-Polyprenylphenol + NADPH in the intracellular. 2-polyprenylphenol,NADPH:oxygen oxidoreductase (6-hydroxylating), encoded by APECO78_23005.
- 3-(all-trans-octaprenyl)benzene-1,2-diol + H2O + NADP(+) <=> H(+) + 2-octaprenylphenol + dioxygen + NADPH in the intracellular. R04987 (EC 1.14.13.-), encoded by APECO78_23005.
- H(+) + 4-hydroxy-3-octaprenylbenzoate <=> CO(2) + 2-octaprenylphenol in the intracellular. 3-octaprenyl-4-hydroxybenzoate carboxy-lyase (EC 4.1.1.-), encoded by APECO78_15375 or APECO78_23035.
- 1,4-dihydroxy-2-naphthoate + all-trans-Octaprenyl diphosphate <=> diphosphate(3-) + CO(2) + 2-Demethylmenaquinone in the intracellular. all-trans-polyprenyl diphosphate:1,4-dihydroxy-2-naphthoate polyprenyltransferase (EC 2.5.1.74), encoded by APECO78_00405.
- H(+) + S-adenosyl-L-homocysteine + Menaquinone <=> S-adenosyl-L-methionine + 2-Demethylmenaquinone in the intracellular. S-adenosyl-L-methione:demethylmenaquinone methyltransferase (EC 2.1.1.163), encoded by APECO78_22995.
- H(+) + S-adenosyl-L-homocysteine + 2-Polyprenyl-6-methoxyphenol <=> S-adenosyl-L-methionine + 2-Polyprenyl-6-hydroxyphenol in the intracellular. S-adenosyl-L-methionine:3-polyprenylcatechol 1-O-methyltransferase (EC 2.1.1.222), encoded by APECO78_14990.
- H(+) + 2-methoxy-6-(all-trans-octaprenyl)phenol + S-adenosyl-L-homocysteine <=> S-adenosyl-L-methionine + 3-(all-trans-octaprenyl)benzene-1,2-diol in the intracellular. S-adenosyl-L-methionine:3-(all-trans-octaprenyl)benzene-1,2-diol 2-O-methyltransferase (EC 2.1.1.222, 2.1.1.64), encoded by APECO78_14990.
- S-adenosyl-L-homocysteine + Ubiquinone <=> S-adenosyl-L-methionine + 2-Polyprenyl-3-methyl-5-hydroxy-6-methoxy-1,4-benzoquinone in the intracellular. R08781 (EC 2.1.1.114, 2.1.1.64), encoded by APECO78_14990.
- H2O + NADP(+) + 2-Polyprenyl-3-methyl-5-hydroxy-6-methoxy-1,4-benzoquinone <=> H(+) + dioxygen + NADPH + 2-Polyprenyl-3-methyl-6-methoxy-1,4-benzoquinone in the intracellular. R08775 (EC 1.14.13.-), encoded by APECO78_06900.
- S-adenosyl-L-homocysteine + 2-Polyprenyl-3-methyl-6-methoxy-1,4-benzoquinone <=> S-adenosyl-L-methionine + 2-Polyprenyl-6-methoxy-1,4-benzoquinone in the intracellular. R08774 (EC 2.1.1.201), encoded by APECO78_22995.
- H2O + 2-Polyprenyl-6-methoxy-1,4-benzoquinone <=> dioxygen + 2-Polyprenyl-6-methoxyphenol in the intracellular. R08773 (EC 1.14.13.-), encoded by APECO78_18250.
- 2-methoxy-6-(all-trans-octaprenyl)phenol + dioxygen + NADPH <=> 6-methoxy-2-octaprenyl-1,4-benzoquinone + H2O + NADP(+) in the intracellular. R04989 (EC 1.14.13.-), encoded by APECO78_18250.
- H(+) + S-adenosyl-L-homocysteine + 2-Octaprenyl-3-methyl-6-methoxy-1,4-benzoquinone <=> S-adenosyl-L-methionine + 6-methoxy-2-octaprenyl-1,4-benzoquinone in the intracellular. methyltransferase (EC 2.1.1.163, 2.1.1.201), encoded by APECO78_22995.
- H(+) + S-adenosyl-L-homocysteine + Ubiquinone-8 <=> S-adenosyl-L-methionine + 5-hydroxy-6-methoxy-3-methyl-2-octaprenyl-1,4-benzoquinone in the intracellular. R05614 (EC 2.1.1.64), encoded by APECO78_14990.
- H2O + NADP(+) + 5-hydroxy-6-methoxy-3-methyl-2-octaprenyl-1,4-benzoquinone <=> H(+) + dioxygen + NADPH + 2-Octaprenyl-3-methyl-6-methoxy-1,4-benzoquinone in the intracellular. 2-Octaprenyl-3-methyl-6-methoxy-1,4-benzoquinone ,NADPH2:oxygen oxidoreductase (EC 1.14.13.-), encoded by APECO78_06900.
- H(+) + Phylloquinone + S-adenosyl-L-homocysteine <=> S-adenosyl-L-methionine + demethylphylloquinone in the intracellular. R06859 (EC 2.1.1.163), encoded by APECO78_22995.
- 1,4-dihydroxy-2-naphthoate + Phytyl diphosphate <=> diphosphate(3-) + CO(2) + demethylphylloquinone in the intracellular. R06858 (EC 2.5.1.-), encoded by APECO78_00405.
- H(+) + diphosphate(3-) + 4-Hydroxy-3-polyprenylbenzoate <=> 4-hydroxybenzoate + all-trans-Polyprenyl diphosphate in the intracellular. Polyisopentenylpyrolinate:4-hydroxybenzoate nonaprenyltransferase (EC 2.5.1.-, 2.5.1.39), encoded by APECO78_01020.
- 4-hydroxybenzoate + pyruvate <=> chorismate(2-) in the intracellular. chorismate pyruvate-lyase (4-hydroxybenzoate-forming) (EC 4.1.3.40), encoded by APECO78_01015.
- chorismate(2-) <=> isochorismate(2-) in the intracellular. chorismate hydroxymutase (EC 5.4.4.2, 5.4.99.6), encoded by APECO78_06545 or APECO78_15150.
- 4-hydroxybenzoate + all-trans-Octaprenyl diphosphate <=> diphosphate(3-) + 4-hydroxy-3-octaprenylbenzoate in the intracellular. all-trans-octaprenyl-diphosphate:4-hydroxybenzoate 3-octaprenyltransferase (EC 2.5.1.-, 2.5.1.39), encoded by APECO78_01020.
- 2-oxoglutarate + L-tyrosine zwitterion <=> 3-(4-hydroxyphenyl)pyruvate + L-glutamate in the intracellular. L-tyrosine:2-oxoglutarate aminotransferase (EC 2.6.1.1, 2.6.1.5, 2.6.1.57, 2.6.1.9), encoded by APECO78_13840 or APECO78_01180.